Inositol phosphate metabolism in Lactobacillus paracasei 32G
Subsystem of AGORA2 Lactobacillus paracasei 32G, a genome-scale metabolic model of Lactobacillus paracasei 32G, version 2.01. It holds 10 reactions and 10 genes.
Reactions are grouped by the subsystem they have in other AGORA2 strains.

1. ATP:1D-Myo-Inositol-1, 3, 4, 6-Tetrakisphosphate 5-Phosphotransferase (HMR_6568), EC 2.7.1.140
   ATP + myo-inositol 1,3,4,6-tetrakisphosphate(8-) -> ADP + proton + myo-inositol 1,3,4,5,6-pentakisphosphate(10-)  (cytoplasm)
   Genes: WP_003573956.1 or LCA32G_RS03485

2. Myo-Inositol 1-Phosphatase (MI1PP), EC 3.1.3.25
   Water + 1D-myo-inositol 1-phosphate(2-) -> myo-inositol + hydrogenphosphate  (cytoplasm)
   Genes: LCA32G_RS07055

3. inositol 2 dehydrogenase (INS2D), EC 1.1.1.18
   myo-inositol + Nicotinamide adenine dinucleotide -> 2-Inosose + proton + Nicotinamide adenine dinucleotide - reduced  (cytoplasm)
   Genes: LCA32G_RS01210 or WP_003568835.1

4. 2-Inosose dehydratase (2INSD), EC 4.2.1.44
   2-Inosose -> D-2,3-Diketo 4-deoxy-epi-inositol + Water  (cytoplasm)
   Genes: LCA32G_RS01215

5. D-2,3-Diketo 4-deoxy-epi-inositol dehydratase (DKDID), EC 3.7.1
   D-2,3-Diketo 4-deoxy-epi-inositol + Water -> 2-deoxy-5-keto-D-gluconic acid + proton  (cytoplasm)
   Genes: LCA32G_RS01200

6. 5-deoxy-glucuronate isomerase (EC 5.3.1.-) (5DGCLURI), EC 5.3.1.30
   5-Deoxy glucuronic acid <-> 2-deoxy-5-keto-D-gluconic acid  (cytoplasm)
   Genes: LCA32G_RS01190 or WP_003573132.1

7. 2-Deoxy-5-Keto-D-gluconate kinase (D5KGK), EC 2.7.1.92
   ATP + 2-deoxy-5-keto-D-gluconic acid -> ADP + 6-phosphonato-5-dehydro-2-deoxy-D-gluconate(3-) + proton  (cytoplasm)
   Genes: LCA32G_RS01195 and (WP_003573132.1 or LCA32G_RS01190)

8. D-2,3-Dikety 4-deoxy-epi-inisitol dehydratase (DKDID2), EC 3.7.1.22
   D-2,3-Diketo 4-deoxy-epi-inositol + Water -> 5-Deoxy glucuronic acid + proton  (cytoplasm)
   Genes: LCA32G_RS01200

9. Myo-Inositol 3-Phosphatase (MI3PP), EC 3.1.3.25
   Water + 1D-myo-inositol 3-phosphate(2-) -> myo-inositol + hydrogenphosphate  (cytoplasm)
   Genes: LCA32G_RS07055

10. Myo-Inositol 4-Phosphatase (MI4PP), EC 3.1.3.25
   Water + 1D-myo-inositol 4-phosphate(2-) -> myo-inositol + hydrogenphosphate  (cytoplasm)
   Genes: LCA32G_RS07055

Genes: LCA32G_RS01215, LCA32G_RS01190, WP_003573132.1, LCA32G_RS01195, LCA32G_RS01200, WP_003573956.1, LCA32G_RS03485, LCA32G_RS01210, WP_003568835.1, LCA32G_RS07055